thiamine diphosphate biosynthesis I (E. coli) in Isoalcanivorax pacificus
Subsystem of Alcanivorax-pacificus (paromita98/RECONSTRUCTION-OF-GENOME-SCALE-METABOLIC-MODEL), a genome-scale metabolic model of Isoalcanivorax pacificus. It holds 3 reactions.

- 4-Methyl-5--2-phosphoethyl-thiazole + 4-Amino-2-methyl-5-diphosphomethylpyrimidine => PPi + Thiamine phosphate in the cytosol. 2-methyl-4-amino-5-hydroxymethylpyrimidine-diphosphate:4-methyl-5-(2-phosphoethyl)-thiazole 2-methyl-4-aminopyridine-5-methenyltransferase (EC 2.5.1.3), no gene assigned.
- H+ + ATP + Thiamine phosphate => TPP + ADP in the cytosol. ATP:thiamin-phosphate phosphotransferase (EC 2.7.4.16), no gene assigned.
- H+ + 4-Amino-2-methyl-5-diphosphomethylpyrimidine + 2-(2-Carboxy-4-methylthiazol-5-yl)ethyl phosphate => PPi + CO2 + Thiamine phosphate in the cytosol. thiamine-phosphate diphosphorylase (EC 2.5.1.3), no gene assigned.